One subsystem of AGORA2 Cronobacter sakazakii 2151, a genome-scale metabolic model of Cronobacter sakazakii 2151, version 2.01: 6 reactions and 12 genes.

reaction | equation | compartment | EC | gene rule | PMID
GTP:alpha-D-glucose-1-phosphate guanylyltransferase | D-Glucose 1-phosphate + GTP + H+ -> GDP-glucose + Diphosphate | cytosol | - | WP_004385497.1 or UOI_RS0109200 | -
CDP-3,6-dideoxy-D-glucose 2-epimerase | CDP-3,6-dideoxy-D-glucose <-> CDP-3,6-dideoxy-D-mannose | cytosol | - | wecB [WP_004386380.1] or UOI_RS0103435 | -
ADP:glucose-1-phosphate adenylyltransferase | ADP + D-Glucose 1-phosphate + H+ <-> ADP alpha-D-glucoside(2-) + phosphate | cytosol | - | WP_004387919.1 | -
Glucose-1-Phosphate Thymidylyltransferase | dTTP + D-Glucose 1-phosphate + H+ -> dTDP-glucose(2-) + Diphosphate | cytosol | 2.7.7.24 | UOI_RS0114615 or WP_015386516.1 | -
DTDPglucose 4, 6-Dehydratase | dTDP-glucose(2-) -> dTDP-4-dehydro-6-deoxy-alpha-D-glucose(2-) + H2O | cytosol | 4.2.1.46 | WP_015386515.1 or UOI_RS0114625 or UOI_RS0113035 | -
ATP:D-ribose-5-phosphate 1-phosphotransferase | ATP + alpha-D-Ribose 5-phosphate <-> ADP + H+ + D-Ribose 1,5-bisphosphate | cytosol | - | tdk [WP_007850597.1] or UOI_RS0113025 | -

Subsystem: Nucleotide sugar metabolism